One subsystem of AGORA2 Vibrio fluvialis 560, a genome-scale metabolic model of Vibrio fluvialis 560, version 2.01: 28 reactions and 26 genes.

1. 5-dehydro-D-gluconate reductase, EC 1.1.1.69
   5-Dehydro-D-gluconate + H+ + NADPH <=> D-gluconate + NADP+  (cytosol)
   Genes: g.244760.CDS.1744

2. gluconokinase, EC 2.7.1.12
   ATP + D-gluconate => 6-Phospho-D-gluconate + ADP + H+  (cytosol)
   Genes: ((g.244760.CDS.4069 or g.244760.CDS.583)) or ((g.244760.CDS.4069 or g.244760.CDS.583))

3. 6-phosphogluconate dehydratase, EC 4.2.1.12
   6-Phospho-D-gluconate => 2-Dehydro-3-deoxy-D-gluconate 6-phosphate + H2O  (cytosol)
   Genes: g.244760.CDS.281

4. 2-dehydro-3-deoxy-phosphogluconate aldolase, EC 4.1.2.14
   2-Dehydro-3-deoxy-D-gluconate 6-phosphate => Glyceraldehyde 3-phosphate + Pyruvate  (cytosol)

5. 2-Deoxy-D-ribose-5-phosphate acetaldehyde-lyase, EC 4.1.2.4
   2-deoxy-D-ribose 5-phosphate(2-) <=> Acetaldehyde + Glyceraldehyde 3-phosphate  (cytosol)
   Genes: g.244760.CDS.3897

6. Transaldolase, EC 2.2.1.2
   Glyceraldehyde 3-phosphate + Sedoheptulose 7-phosphate <=> D-Erythrose 4-phosphate + D-Fructose 6-phosphate  (cytosol)
   Genes: g.244760.CDS.2370

7. Sedoheptulose 1,7-bisphosphate D-glyceraldehyde-3-phosphate-lyase, EC 4.1.2.13
   Sedoheptulose 1,7-bisphosphate <=> Dihydroxyacetone phosphate + D-Erythrose 4-phosphate  (cytosol)
   Genes: g.244760.CDS.224

8. Transketolase, EC 2.2.1.1
   D-Erythrose 4-phosphate + D-xylulose 5-phosphate(2-) <=> D-Fructose 6-phosphate + Glyceraldehyde 3-phosphate  (cytosol)
   Genes: g.244760.CDS.859 or g.244760.CDS.2011 or g.244760.CDS.2034

9. Transketolase, EC 2.2.1.1
   alpha-D-Ribose 5-phosphate + D-xylulose 5-phosphate(2-) <=> Glyceraldehyde 3-phosphate + Sedoheptulose 7-phosphate  (cytosol)
   Genes: g.244760.CDS.859 or g.244760.CDS.2034 or g.244760.CDS.2011

10. ATPSedoheptulose 7-phosphate 1-phosphotransferase, EC 2.7.1.11
   ATP + Sedoheptulose 7-phosphate => ADP + H+ + Sedoheptulose 1,7-bisphosphate  (cytosol)
   Genes: g.244760.CDS.127

11. Phosphogluconate Dehydrogenase, EC 1.1.1.351, 1.1.1.44
   6-Phospho-D-gluconate + NADP+ => CO2 + NADPH + D-ribulose 5-phosphate(2-)  (cytosol)
   Genes: g.244760.CDS.912 or g.244760.CDS.4027

12. Ribulose 5-Phosphate 3-Epimerase, EC 5.1.3.1
   D-ribulose 5-phosphate(2-) <=> D-xylulose 5-phosphate(2-)  (cytosol)
   Genes: ((g.244760.CDS.3703)) or ((g.244760.CDS.2871))

13. Ribose-5-Phosphate Isomerase, EC 5.3.1.6
   alpha-D-Ribose 5-phosphate <=> D-ribulose 5-phosphate(2-)  (cytosol)
   Genes: g.244760.CDS.1989

14. phosphogluconate dehydrogenase, NAD-dependent
   6-Phospho-D-gluconate + NAD+ => CO2 + NADH + D-ribulose 5-phosphate(2-)  (cytosol)
   Genes: g.244760.CDS.4027 or g.244760.CDS.912

15. Deoxyribokinase, EC 2.7.1.15
   ATP + 2-deoxy-D-ribose => 2-deoxy-D-ribose 5-phosphate(2-) + ADP + H+  (cytosol)
   Genes: g.244760.CDS.3543

16. 2-Deoxy-D-Ribose 1-Phosphate 1, 5-Phosphomutase Ec:5.4.2.7
   2-Deoxy-D-ribose 1-phosphate <=> 2-deoxy-D-ribose 5-phosphate(2-)  (cytosol)
   Genes: g.244760.CDS.3795

17. beta-D-Glucose-6-phosphateNADP+ 1-oxoreductase, EC 1.1.1.49
   beta-D-glucose 6-phosphate + NADP+ <=> 6-phospho-D-glucono-1,5-lactone + H+ + NADPH  (cytosol)
   Genes: g.244760.CDS.1261

18. 6-Phosphogluconolactonase, EC 3.1.1.31
   6-phospho-D-glucono-1,5-lactone + H2O => 6-Phospho-D-gluconate + H+  (cytosol)
   Genes: g.244760.CDS.1039

19. glucose 6-phosphate dehydrogenase
   D-Glucose 6-phosphate + NADP+ => 6-phospho-D-glucono-1,5-lactone + H+ + NADPH  (cytosol)
   Genes: g.244760.CDS.1261

20. Glucose dehydrogenase (ubiquinone-8 as acceptor), periplasmatic
   D-glucose [periplasm] + H2O [periplasm] + Ubiquinone-8 [cytosol] => D-gluconate [periplasm] + H+ [periplasm] + Ubiquinol-8 [cytosol]

21. beta-D-Glucose:NAD+ 1-oxoreductase, EC 1.1.1.47
   beta D-glucose + NAD+ <=> Gluconolactone + H+ + NADH  (cytosol)
   Genes: ((g.244760.CDS.1139)) or ((g.244760.CDS.1139))

22. beta-D-Glucose:NADP+ 1-oxoreductase, EC 1.1.1.47
   beta D-glucose + NADP+ <=> Gluconolactone + H+ + NADPH  (cytosol)
   Genes: ((g.244760.CDS.1139)) or ((g.244760.CDS.1139))

23. Phosphopentomutase, EC 5.4.2.-, 5.4.2.2, 5.4.2.7
   alpha-D-Ribose 1-phosphate <=> alpha-D-Ribose 5-phosphate  (cytosol)
   Genes: ((g.244760.CDS.3795)) or ((g.244760.CDS.1468))

24. Phosphoribosylpyrophosphate Synthetase, EC 2.7.6.1
   ATP + alpha-D-Ribose 5-phosphate <=> AMP + H+ + 5-Phospho-alpha-D-ribose 1-diphosphate  (cytosol)
   Genes: g.244760.CDS.814

25. Ribokinase, EC 2.7.1.15
   ATP + D-ribose => ADP + H+ + alpha-D-Ribose 5-phosphate  (cytosol)
   Genes: g.244760.CDS.3543

26. D-Ribulokinase, EC 2.7.1.47
   ATP + D-ribulose => ADP + H+ + D-ribulose 5-phosphate(2-)  (cytosol)
   Genes: ((g.244760.CDS.3999)) or ((g.244760.CDS.2478))

27. L-ribulokinase (L-ribulose), EC 2.7.1.16
   ATP + L-Ribulose => ADP + H+ + L-Ribulose 5-phosphate  (cytosol)
   Genes: g.244760.CDS.3999

28. Xylulokinase, EC 2.7.1.17
   ATP + D-xylulose => ADP + H+ + D-xylulose 5-phosphate(2-)  (cytosol)
   Genes: g.244760.CDS.2569

Genes: g.244760.CDS.1744, g.244760.CDS.3543, g.244760.CDS.3897, g.244760.CDS.281, g.244760.CDS.224, g.244760.CDS.1261, g.244760.CDS.912, g.244760.CDS.4027, g.244760.CDS.4069, g.244760.CDS.583, g.244760.CDS.1139, g.244760.CDS.127, g.244760.CDS.1039, g.244760.CDS.3795, g.244760.CDS.1468, g.244760.CDS.814, g.244760.CDS.3999, g.244760.CDS.2478, g.244760.CDS.3703, g.244760.CDS.2871, g.244760.CDS.1989, g.244760.CDS.2370, g.244760.CDS.859, g.244760.CDS.2034, g.244760.CDS.2011, g.244760.CDS.2569

Subsystem: Pentose phosphate pathway